AGORA2 Streptococcus pneumoniae GA47688: Transport, extracellular
Organism: Streptococcus pneumoniae GA47688
149 reactions and 115 genes.

1. 1,2 diacylglycerol transport (extracellular to cytoplasm, n-C18:0)
   1,2-Diacyl-sn-glycerol (dioctadecanoyl, n-C18:0) [extracellular space] → 1,2-Diacyl-sn-glycerol (dioctadecanoyl, n-C18:0) [cytosol]

2. 4-aminobenzoic acid transport via proton symport
   4-Aminobenzoate [extracellular space] + H+ [extracellular space] → 4-Aminobenzoate [cytosol] + H+ [cytosol]

3. Acetaldehyde Reversible Transport
   Acetaldehyde [extracellular space] ⇌ Acetaldehyde [cytosol]

4. N-acetylglucosamine transport via proton symport irreversible
   N-acetyl-D-glucosamine [extracellular space] + H+ [extracellular space] → N-acetyl-D-glucosamine [cytosol] + H+ [cytosol]

5. N-Acetyl-D-glucosamine transport via PEP:Pyr PTS, EC 2.7.1.69
   N-acetyl-D-glucosamine [extracellular space] + Phosphoenolpyruvate [cytosol] → N-acetyl-D-glucosamine 6-phosphate(2-) [cytosol] + Pyruvate [cytosol]
   Genes: SPAR103_RS06210 and unknown gene and SPAR103_RS10785 and SPAR103_RS10785

6. N-acetylneuraminic acid uptake via ABC transporter
   N-acetylneuraminate [extracellular space] + ATP [cytosol] + H2O [cytosol] → N-acetylneuraminate [cytosol] + ADP [cytosol] + H+ [cytosol] + phosphate [cytosol]

7. acetate transporter
   Acetate [extracellular space] ⇌ Acetate [cytosol]

8. adenine transport in via proton symport
   Adenine [extracellular space] + H+ [extracellular space] → Adenine [cytosol] + H+ [cytosol]

9. L-alanyl-L-aspartate transport via ABC system
   L-alanyl-L-aspartate [extracellular space] + ATP [cytosol] + H2O [cytosol] → ADP [cytosol] + L-alanyl-L-aspartate [cytosol] + H+ [cytosol] + phosphate [cytosol]
   Genes: SPAR103_RS11645 or SPAR103_RS11655 or SPAR103_RS11650 or (SPAR103_RS14095 or SPAR103_RS05130 or SPAR103_RS11665 or SPAR103_RS08585 or SPAR103_RS09860)

10. L-alanyl-L-glutamine transport via ABC system
   L-alanyl-L-glutamine [extracellular space] + ATP [cytosol] + H2O [cytosol] → ADP [cytosol] + L-alanyl-L-glutamine [cytosol] + H+ [cytosol] + phosphate [cytosol]
   Genes: SPAR103_RS11645 or SPAR103_RS11655 or SPAR103_RS11650 or (SPAR103_RS14095 or SPAR103_RS05130 or SPAR103_RS08585 or SPAR103_RS11665 or SPAR103_RS09860)

11. L-alanyl-L-glutamate transport via ABC system
   L-alanyl-L-glutamate [extracellular space] + ATP [cytosol] + H2O [cytosol] → ADP [cytosol] + L-alanyl-L-glutamate [cytosol] + H+ [cytosol] + phosphate [cytosol]
   Genes: SPAR103_RS11645 or SPAR103_RS11655 or SPAR103_RS11650 or (SPAR103_RS05130 or SPAR103_RS14095 or SPAR103_RS08585 or SPAR103_RS11665 or SPAR103_RS09860)

12. L-alanylglycine transport via ABC system
   L-alanylglycine [extracellular space] + ATP [cytosol] + H2O [cytosol] → ADP [cytosol] + L-alanylglycine [cytosol] + H+ [cytosol] + phosphate [cytosol]
   Genes: SPAR103_RS11645 or SPAR103_RS11655 or SPAR103_RS11650 or (SPAR103_RS09860 or SPAR103_RS05130 or SPAR103_RS14095 or SPAR103_RS11665 or SPAR103_RS08585)

13. L-alanyl-L-histidine transport via ABC system
   L-alanyl-L-histidine [extracellular space] + ATP [cytosol] + H2O [cytosol] → ADP [cytosol] + L-alanyl-L-histidine [cytosol] + H+ [cytosol] + phosphate [cytosol]
   Genes: SPAR103_RS11645 or SPAR103_RS11655 or SPAR103_RS11650 or (SPAR103_RS14095 or SPAR103_RS05130 or SPAR103_RS08585 or SPAR103_RS11665 or SPAR103_RS09860)

14. L-alanyl-L-leucine transport via ABC system
   L-alanyl-L-leucine [extracellular space] + ATP [cytosol] + H2O [cytosol] → ADP [cytosol] + L-alanyl-L-leucine [cytosol] + H+ [cytosol] + phosphate [cytosol]
   Genes: SPAR103_RS11645 or SPAR103_RS11655 or SPAR103_RS11650 or (SPAR103_RS08585 or SPAR103_RS11665 or SPAR103_RS05130 or SPAR103_RS14095 or SPAR103_RS09860)

15. L-alanyl-L-threonine transport via ABC system
   L-alanyl-L-threonine [extracellular space] + ATP [cytosol] + H2O [cytosol] → ADP [cytosol] + L-alanyl-L-threonine [cytosol] + H+ [cytosol] + phosphate [cytosol]
   Genes: SPAR103_RS11645 or SPAR103_RS11655 or SPAR103_RS11650 or (SPAR103_RS09860 or SPAR103_RS11665 or SPAR103_RS08585 or SPAR103_RS14095 or SPAR103_RS05130)

16. L-Alanine Reversible Transport via Proton Symport
   L-alanine [extracellular space] + H+ [extracellular space] ⇌ L-alanine [cytosol] + H+ [cytosol]

17. arbutin transport via PEP:Pyr PTS
   Arbutin [extracellular space] + Phosphoenolpyruvate [cytosol] → Arbutin 6-phosphate [cytosol] + Pyruvate [cytosol]
   Genes: unknown gene and SPAR103_RS06210 and SPAR103_RS08260 and SPAR103_RS08260 and SPAR103_RS08260

18. L-arabinose transport via ABC system, EC 3.6.3.17
   L-arabinose [extracellular space] + ATP [cytosol] + H2O [cytosol] → ADP [cytosol] + L-arabinose [cytosol] + H+ [cytosol] + phosphate [cytosol]
   Genes: ((SPAR103_RS11235 or SPAR103_RS11685) and (SPAR103_RS03885 or SPAR103_RS11690) and SPAR103_RS11695) or SPAR103_RS10125

19. L arginine transport in via proton symport
   L-arginine [extracellular space] + H+ [extracellular space] → L-arginine [cytosol] + H+ [cytosol]

20. Y+Lat2 Utilized Transport
   L-arginine [extracellular space] + Ornithine [cytosol] ⇌ L-arginine [cytosol] + Ornithine [extracellular space]
   Genes: 760844.3.2042.peg

21. L-asparagine reversible transport via proton symport
   L-asparagine [extracellular space] + H+ [extracellular space] ⇌ L-asparagine [cytosol] + H+ [cytosol]

22. L-aspartate reversible transport via proton symport
   L-aspartate [extracellular space] + H+ [extracellular space] ⇌ L-aspartate [cytosol] + H+ [cytosol]

23. Biotin transport via ABC system
   ATP [cytosol] + Biotin [extracellular space] + H2O [cytosol] → ADP [cytosol] + Biotin [cytosol] + H+ [cytosol] + phosphate [cytosol]
   Genes: 760844.3.1321_16.peg

24. Calcium transport via proton antiport, irreversible
   calcium(2+) [extracellular space] + H+ [cytosol] → calcium(2+) [cytosol] + H+ [extracellular space]

25. cadmium transport out via ABC system, EC 3.6.3.3, 3.6.3.46
   ATP [cytosol] + Cadmium [cytosol] + H2O [cytosol] → ADP [cytosol] + Cadmium [extracellular space] + H+ [cytosol] + phosphate [cytosol]
   Genes: SPAR103_RS13065 or SPAR103_RS07605

26. cadmium transport out via antiport, reversible
   Cadmium [cytosol] + H+ [extracellular space] + potassium [extracellular space] ⇌ Cadmium [extracellular space] + H+ [cytosol] + potassium [cytosol]
   Genes: SPAR103_RS11485

27. potassium transport via uniport reversible (facilitated diffusion)
   potassium [extracellular space] ⇌ potassium [cytosol]

28. potassium proton antiporter irreversible
   H+ [extracellular space] + potassium [cytosol] → H+ [cytosol] + potassium [extracellular space]
   Genes: (SPAR103_RS05570 or SPAR103_RS03825) or (SPAR103_RS05575 or SPAR103_RS03830)

29. Zinc transport out via antiport
   H+ [extracellular space] + potassium [extracellular space] + Zinc [cytosol] ⇌ H+ [cytosol] + potassium [cytosol] + Zinc [extracellular space]
   Genes: SPAR103_RS11485

30. zinc transport via ABC system, EC 3.6.3.5
   ATP [cytosol] + H2O [cytosol] + Zinc [extracellular space] → ADP [cytosol] + H+ [cytosol] + phosphate [cytosol] + Zinc [cytosol]
   Genes: unknown gene and SPAR103_RS13395 and SPAR103_RS13400

31. cellobiose transport via PEPPyr PTS
   cellobiose [extracellular space] + Phosphoenolpyruvate [cytosol] → 6-Phospho-beta-D-glucosyl-(1,4)-D-glucose [cytosol] + Pyruvate [cytosol]
   Genes: ((SPAR103_RS04670 or SPAR103_RS12615) and (SPAR103_RS12605 or SPAR103_RS05545 or SPAR103_RS04680)) or (SPAR103_RS12610 or SPAR103_RS04675)

32. L-cysteinylglycine transport via ABC system
   ATP [cytosol] + L-cysteinylglycine [extracellular space] + H2O [cytosol] → ADP [cytosol] + L-cysteinylglycine [cytosol] + H+ [cytosol] + phosphate [cytosol]
   Genes: SPAR103_RS11645 or SPAR103_RS11655 or SPAR103_RS11650 or (SPAR103_RS09860 or SPAR103_RS11665 or SPAR103_RS08585 or SPAR103_RS05130 or SPAR103_RS14095)

33. CO2 Transporter via Diffusion
   CO2 [extracellular space] ⇌ CO2 [cytosol]

34. cobalt transport in/out via permease (no H+)
   Co2+ [cytosol] ⇌ Co2+ [extracellular space]
   Genes: SPAR103_RS04315 or SPAR103_RS11090

35. L-cysteine transport via ABC system, EC 3.6.3.21
   ATP [cytosol] + L-cysteine [extracellular space] + H2O [cytosol] → ADP [cytosol] + L-cysteine [cytosol] + H+ [cytosol] + phosphate [cytosol]
   Genes: 760844.3.158_19.peg or 760844.3.991_19.peg

36. M-diaminopimelic acid ABC transport
   meso-2,6-Diaminoheptanedioate [extracellular space] + ATP [cytosol] + H2O [cytosol] → meso-2,6-Diaminoheptanedioate [cytosol] + ADP [cytosol] + H+ [cytosol] + phosphate [cytosol]

37. Gemcitabine (2,2-difluorodeoxycytidine) Purine nucleoside ABC transporter
   ATP [cytosol] + Gemcitabine [extracellular space] + H2O [cytosol] → ADP [cytosol] + Gemcitabine [cytosol] + H+ [cytosol] + phosphate [cytosol]
   Genes: 760844.3.1437_25.peg or 760844.3.1438_24.peg or 760844.3.1439_23.peg

38. 2,2-Difluorodeoxyuridine export
   2,2-Difluorodeoxyuridine [cytosol] → 2,2-Difluorodeoxyuridine [extracellular space]
   Genes: 760844.3.1437_25.peg or 760844.3.1438_24.peg or 760844.3.1439_23.peg

39. ethanol reversible transport via proton symport
   Ethanol [extracellular space] + H+ [extracellular space] ⇌ Ethanol [cytosol] + H+ [cytosol]

40. iron (II) transport via ABC system
   ATP [cytosol] + Fe2+ [extracellular space] + H2O [cytosol] → ADP [cytosol] + Fe2+ [cytosol] + H+ [cytosol] + phosphate [cytosol]

41. iron (III) transport via ABC system, EC 3.6.3.30
   ATP [cytosol] + Fe3+ [extracellular space] + H2O [cytosol] → ADP [cytosol] + Fe3+ [cytosol] + H+ [cytosol] + phosphate [cytosol]

42. Folate Transport by ABCa11
   ATP [cytosol] + Folate [cytosol] + H2O [cytosol] → ADP [cytosol] + Folate [extracellular space] + H+ [cytosol] + phosphate [cytosol]
   Genes: 760844.3.2121_27.peg

43. formate transport via diffusion
   Formate [extracellular space] ⇌ Formate [cytosol]

44. D-fructose transport via PEP:Pyr PTS
   D-Fructose [extracellular space] + Phosphoenolpyruvate [cytosol] → D-Fructose 1-phosphate [cytosol] + Pyruvate [cytosol]
   Genes: unknown gene and SPAR103_RS06210 and (SPAR103_RS10470 or SPAR103_RS08690) and (SPAR103_RS10470 or SPAR103_RS08690) and (SPAR103_RS08690 or SPAR103_RS10470)

45. Transport of D-Fructose via Uniport
   D-Fructose [extracellular space] ⇌ D-Fructose [cytosol]

46. Galactitol transport via PEP:Pyr PTS
   galactitol [extracellular space] + Phosphoenolpyruvate [cytosol] → Galactitol 1-phosphate [cytosol] + Pyruvate [cytosol]
   Genes: unknown genes and SPAR103_RS06210 and unknown genes

47. D-galactose transport via ABC system, EC 3.6.3.17
   ATP [cytosol] + D-Galactose [extracellular space] + H2O [cytosol] → ADP [cytosol] + D-Galactose [cytosol] + H+ [cytosol] + phosphate [cytosol]

48. D-glucosamine transport via PEP:Pyr PTS
   D-Glucosamine [extracellular space] + Phosphoenolpyruvate [cytosol] → D-Glucosamine 6-phosphate [cytosol] + Pyruvate [cytosol]
   Genes: SPAR103_RS06210 and unknown gene

49. Glycoaldehydye reversible transport
   glycolaldehyde [extracellular space] ⇌ glycolaldehyde [cytosol]

50. glucuronate transport in via proton symport
   D-glucuronate [extracellular space] + H+ [extracellular space] ⇌ D-glucuronate [cytosol] + H+ [cytosol]

51. D-glucose transport via ABC system, EC 3.6.3.17
   ATP [cytosol] + D-glucose [extracellular space] + H2O [cytosol] → ADP [cytosol] + D-glucose [cytosol] + H+ [cytosol] + phosphate [cytosol]
   Genes: ((SPAR103_RS11235 or SPAR103_RS11685) and (SPAR103_RS11690 or SPAR103_RS03885) and SPAR103_RS11695) or SPAR103_RS10125

52. D-glucose transport via PEP:Pyr PTS
   D-glucose [extracellular space] + Phosphoenolpyruvate [cytosol] → D-Glucose 6-phosphate [cytosol] + Pyruvate [cytosol]
   Genes: (unknown gene and SPAR103_RS06210 and unknown genes or (SPAR103_RS07475 and SPAR103_RS07475)

53. L-glutamate transport via proton symport, reversible
   L-glutamate [extracellular space] + H+ [extracellular space] ⇌ L-glutamate [cytosol] + H+ [cytosol]

54. Glycyl-L-asparagine transport via ABC system
   ATP [cytosol] + Glycyl-L-asparagine [extracellular space] + H2O [cytosol] → ADP [cytosol] + Glycyl-L-asparagine [cytosol] + H+ [cytosol] + phosphate [cytosol]
   Genes: SPAR103_RS11645 or SPAR103_RS11655 or SPAR103_RS11650 or (SPAR103_RS05130 or SPAR103_RS14095 or SPAR103_RS11665 or SPAR103_RS08585 or SPAR103_RS09860)

55. Glycyl-L-aspartate transport via ABC system
   ATP [cytosol] + Glycyl-L-aspartate [extracellular space] + H2O [cytosol] → ADP [cytosol] + Glycyl-L-aspartate [cytosol] + H+ [cytosol] + phosphate [cytosol]
   Genes: SPAR103_RS11645 or SPAR103_RS11655 or SPAR103_RS11650 or (SPAR103_RS08585 or SPAR103_RS11665 or SPAR103_RS14095 or SPAR103_RS05130 or SPAR103_RS09860)

56. Glycine betaine transport via ABC system
   ATP [cytosol] + glycine betaine [extracellular space] + H2O [cytosol] → ADP [cytosol] + glycine betaine [cytosol] + H+ [cytosol] + phosphate [cytosol]
   Genes: SPAR103_RS11505 or SPAR103_RS11500

57. Gly-Cys ABC transporter
   ATP [cytosol] + Gly-Cys [extracellular space] + H2O [cytosol] → ADP [cytosol] + Gly-Cys [cytosol] + H+ [cytosol] + phosphate [cytosol]
   Genes: SPAR103_RS11645 or SPAR103_RS11655 or SPAR103_RS11650 or (SPAR103_RS05130 or SPAR103_RS14095 or SPAR103_RS11665 or SPAR103_RS08585 or SPAR103_RS09860)

58. Glycerol Transport via Channel
   Glycerol [cytosol] ⇌ Glycerol [extracellular space]
   Genes: SPAR103_RS13455

59. Glycyl-L-glutamine transport via ABC system
   ATP [cytosol] + Glycyl-L-glutamine [extracellular space] + H2O [cytosol] → ADP [cytosol] + Glycyl-L-glutamine [cytosol] + H+ [cytosol] + phosphate [cytosol]
   Genes: SPAR103_RS11645 or SPAR103_RS11655 or SPAR103_RS11650 or (SPAR103_RS05130 or SPAR103_RS14095 or SPAR103_RS08585 or SPAR103_RS11665 or SPAR103_RS09860)

60. Glycyl-L-glutamate transport via ABC system
   ATP [cytosol] + Glycyl-L-glutamate [extracellular space] + H2O [cytosol] → ADP [cytosol] + Glycyl-L-glutamate [cytosol] + H+ [cytosol] + phosphate [cytosol]
   Genes: SPAR103_RS11645 or SPAR103_RS11655 or SPAR103_RS11650 or (SPAR103_RS09860 or SPAR103_RS14095 or SPAR103_RS05130 or SPAR103_RS11665 or SPAR103_RS08585)

61. Transport of Glycylleucine by the Apical Pept1 Amino Acid Transporters
   Glycylleucine [extracellular space] + H+ [extracellular space] → Glycylleucine [cytosol] + H+ [cytosol]
   Genes: SPAR103_RS11645 or SPAR103_RS11655 or SPAR103_RS11650 or (SPAR103_RS09860 or SPAR103_RS05130 or SPAR103_RS14095 or SPAR103_RS08585 or SPAR103_RS11665)

62. Glycyl-L-methionine transport via ABC system
   ATP [cytosol] + Glycyl-L-methionine [extracellular space] + H2O [cytosol] → ADP [cytosol] + Glycyl-L-methionine [cytosol] + H+ [cytosol] + phosphate [cytosol]
   Genes: SPAR103_RS11645 or SPAR103_RS11655 or SPAR103_RS11650 or (SPAR103_RS09860 or SPAR103_RS08585 or SPAR103_RS11665 or SPAR103_RS05130 or SPAR103_RS14095)

63. Glycyl-L-phenylalanine transport via ABC system
   ATP [cytosol] + Glycylphenylalanine [extracellular space] + H2O [cytosol] → ADP [cytosol] + Glycylphenylalanine [cytosol] + H+ [cytosol] + phosphate [cytosol]
   Genes: SPAR103_RS11645 or SPAR103_RS11655 or SPAR103_RS11650 or (SPAR103_RS05130 or SPAR103_RS14095 or SPAR103_RS11665 or SPAR103_RS08585 or SPAR103_RS09860)

64. Glycyl-L-proline transport via ABC system
   ATP [cytosol] + Glycylproline [extracellular space] + H2O [cytosol] → ADP [cytosol] + Glycylproline [cytosol] + H+ [cytosol] + phosphate [cytosol]
   Genes: SPAR103_RS11645 or SPAR103_RS11655 or SPAR103_RS11650 or (SPAR103_RS14095 or SPAR103_RS05130 or SPAR103_RS11665 or SPAR103_RS08585 or SPAR103_RS09860)

65. Glycyl-L-tyrosine transport via ABC system
   ATP [cytosol] + Glycyl-L-tyrosine [extracellular space] + H2O [cytosol] → ADP [cytosol] + Glycyl-L-tyrosine [cytosol] + H+ [cytosol] + phosphate [cytosol]
   Genes: SPAR103_RS11645 or SPAR103_RS11655 or SPAR103_RS11650 or (SPAR103_RS11665 or SPAR103_RS08585 or SPAR103_RS05130 or SPAR103_RS14095 or SPAR103_RS09860)

66. Glycine Reversible Transport via Proton Symport
   Glycine [extracellular space] + H+ [extracellular space] ⇌ Glycine [cytosol] + H+ [cytosol]

67. H2O Transport via Diffusion
   H2O [extracellular space] ⇌ H2O [cytosol]

68. h2s transport (diffusion)
   Hydrogen sulfide [extracellular space] ⇌ Hydrogen sulfide [cytosol]

69. Heme transport via ABC system, EC 3.6.3.41
   ATP [cytosol] + H2O [cytosol] + Protoheme [extracellular space] → ADP [cytosol] + H+ [cytosol] + Protoheme [cytosol] + phosphate [cytosol]

70. Mercury (Hg+2) ABC transporter
   ATP [cytosol] + H2O [cytosol] + Hg2+ [cytosol] → ADP [cytosol] + H+ [cytosol] + Hg2+ [extracellular space] + phosphate [cytosol]
   Genes: SPAR103_RS07605 or SPAR103_RS13065

71. L-histidine reversible transport via proton symport
   H+ [extracellular space] + L-histidine [extracellular space] ⇌ H+ [cytosol] + L-histidine [cytosol]

72. Hydroxymethylpyrimidine transport via ABC
   4-Amino-5-hydroxymethyl-2-methylpyrimidine [extracellular space] + ATP [cytosol] + H2O [cytosol] → 4-Amino-5-hydroxymethyl-2-methylpyrimidine [cytosol] + ADP [cytosol] + H+ [cytosol] + phosphate [cytosol]
   Genes: 760844.3.898_28.peg or 760844.3.899_29.peg or 760844.3.900_26.peg

73. L-isoleucine transport via ABC system
   ATP [cytosol] + H2O [cytosol] + L-isoleucine [extracellular space] → ADP [cytosol] + H+ [cytosol] + L-isoleucine [cytosol] + phosphate [cytosol]
   Genes: 760844.3.867_24.peg or 760844.3.868_25.peg or 760844.3.869_26.peg or 760844.3.870_23.peg or 760844.3.872_22.peg

74. Transport of L-Isoleucine  via Diffusion
   L-isoleucine [extracellular space] ⇌ L-isoleucine [cytosol]
   Genes: 760844.3.156_29.peg

75. L isoleucine transport in via proton symport
   H+ [extracellular space] + L-isoleucine [extracellular space] → H+ [cytosol] + L-isoleucine [cytosol]
   Genes: SPAR103_RS08040

76. Transport of L-Isoleucine  via Sodium Symport
   L-isoleucine [extracellular space] + Sodium [extracellular space] → L-isoleucine [cytosol] + Sodium [cytosol]
   Genes: 760844.3.984_27.peg

77. Inulin import through ABC transport system
   ATP [cytosol] + H2O [cytosol] + Chicory inulin [extracellular space] → ADP [cytosol] + H+ [cytosol] + Chicory inulin [cytosol] + phosphate [cytosol]

78. Lactose transport via PEP:Pyr PTS, EC 2.8.3.1
   Lactose [extracellular space] + Phosphoenolpyruvate [cytosol] → Lactose 6-phosphate [cytosol] + Pyruvate [cytosol]
   Genes: (SPAR103_RS06250 or SPAR103_RS05565) or (SPAR103_RS05555 or SPAR103_RS06255) or (SPAR103_RS05565 or SPAR103_RS06250)

79. L-lysine reversible transport via proton symport
   H+ [extracellular space] + L-lysine [extracellular space] ⇌ H+ [cytosol] + L-lysine [cytosol]
   Genes: 760844.3.441_23.peg or 760844.3.442_27.peg

80. L-Lactate Reversible Transport via Proton Symport
   H+ [extracellular space] + L-lactate [extracellular space] ⇌ H+ [cytosol] + L-lactate [cytosol]

81. maltohexaose transport via ABC system
   ATP [cytosol] + H2O [cytosol] + Maltohexaose [extracellular space] → ADP [cytosol] + H+ [cytosol] + Maltohexaose [cytosol] + phosphate [cytosol]
   Genes: SPAR103_RS13100 or SPAR103_RS13105 or SPAR103_RS13095

82. Maltotriose transport via ABC system, EC 3.6.3
   ATP [cytosol] + H2O [cytosol] + maltotriose [extracellular space] → ADP [cytosol] + H+ [cytosol] + maltotriose [cytosol] + phosphate [cytosol]
   Genes: unknown gene and SPAR103_RS13100 and SPAR103_RS13095 and SPAR103_RS13105

83. maltose transport via ABC system, EC 3.6.3.19
   ATP [cytosol] + H2O [cytosol] + Maltose [extracellular space] → ADP [cytosol] + H+ [cytosol] + Maltose [cytosol] + phosphate [cytosol]
   Genes: (SPAR103_RS11695 and (SPAR103_RS03885 or SPAR103_RS11690) and (SPAR103_RS11235 or SPAR103_RS11685)) or SPAR103_RS10125 or (SPAR103_RS13100 and SPAR103_RS13095 and SPAR103_RS13105)

84. maltose transport via PEP:Pyr PTS
   Maltose [extracellular space] + Phosphoenolpyruvate [cytosol] → Maltose 6-phosphate [cytosol] + Pyruvate [cytosol]
   Genes: unknown gene and SPAR103_RS07475 and SPAR103_RS06210 and SPAR103_RS07475

85. mannotriose transport via ABC transporter
   ATP [cytosol] + H2O [cytosol] + mannotriose (beta-1,4) [extracellular space] → ADP [cytosol] + H+ [cytosol] + mannotriose (beta-1,4) [cytosol] + phosphate [cytosol]

86. D-mannose transport via PEP:Pyr PTS
   D-Mannose [extracellular space] + Phosphoenolpyruvate [cytosol] → D-Mannose 6-phosphate [cytosol] + Pyruvate [cytosol]
   Genes: (SPAR103_RS04830 or SPAR103_RS13360) or (SPAR103_RS04840 and (SPAR103_RS13365 or SPAR103_RS04835) and SPAR103_RS04840 and unknown gene and SPAR103_RS06210)

87. D-Mannose Transport via Sodium Symport
   D-Mannose [extracellular space] + Sodium [extracellular space] ⇌ D-Mannose [cytosol] + Sodium [cytosol]

88. L-methionyl-L-alanine transport via ABC system
   ATP [cytosol] + H2O [cytosol] + L-methionyl-L-alanine [extracellular space] → ADP [cytosol] + H+ [cytosol] + L-methionyl-L-alanine [cytosol] + phosphate [cytosol]
   Genes: SPAR103_RS11645 or SPAR103_RS11655 or SPAR103_RS11650 or (SPAR103_RS09860 or SPAR103_RS11665 or SPAR103_RS08585 or SPAR103_RS05130 or SPAR103_RS14095)

89. D-methionine transport via ABC system
   ATP [cytosol] + H2O [cytosol] + D-Methionine [extracellular space] → ADP [cytosol] + H+ [cytosol] + D-Methionine [cytosol] + phosphate [cytosol]
   Genes: SPAR103_RS04200 and SPAR103_RS04215 and unknown gene

90. L-methionine S-oxide transport via ABC system
   ATP [cytosol] + H2O [cytosol] + L-Methionine Sulfoxide [extracellular space] → ADP [cytosol] + H+ [cytosol] + L-Methionine Sulfoxide [cytosol] + phosphate [cytosol]
   Genes: SPAR103_RS04215 and unknown gene and SPAR103_RS04200

91. L-methionine R-oxide transport via ABC system
   ATP [cytosol] + H2O [cytosol] + L-methionine-R-sulfoxide [extracellular space] → ADP [cytosol] + H+ [cytosol] + L-methionine-R-sulfoxide [cytosol] + phosphate [cytosol]
   Genes: SPAR103_RS04200 and SPAR103_RS04215 and unknown gene

92. L-methionine transport via ABC system
   ATP [cytosol] + H2O [cytosol] + L-methionine [extracellular space] → ADP [cytosol] + H+ [cytosol] + L-methionine [cytosol] + phosphate [cytosol]
   Genes: 760844.3.159_25.peg or 760844.3.162_24.peg or 760844.3.1846_23.peg or 760844.3.461_26.peg or 760844.3.463_27.peg or 760844.3.464_28.peg

93. Menaquinone secretion (menaquinone 7)
   Menaquinone 7 [extracellular space] → Menaquinone 7 [cytosol]

94. mannitol transport via PEP:Pyr PTS
   D-Mannitol [extracellular space] + Phosphoenolpyruvate [cytosol] → D-Mannitol 1-phosphate [cytosol] + Pyruvate [cytosol]
   Genes: unknown gene and SPAR103_RS06210 and unknown genes

95. manganese transport via ABC system, EC 3.6.3.35
   ATP [cytosol] + H2O [cytosol] + Mn2+ [extracellular space] → ADP [cytosol] + H+ [cytosol] + Mn2+ [cytosol] + phosphate [cytosol]
   Genes: SPAR103_RS10625 and SPAR103_RS10630 and SPAR103_RS10620 and unknown gene

96. Nicotinic acid transport in via ABC transporter
   ATP [cytosol] + H2O [cytosol] + Nicotinate [extracellular space] → ADP [cytosol] + H+ [cytosol] + Nicotinate [cytosol] + phosphate [cytosol]
   Genes: 760844.3.643.peg

97. Sodium Proton Antiporter (H:Na Is 1:1)
   H+ [extracellular space] + Sodium [cytosol] ⇌ H+ [cytosol] + Sodium [extracellular space]
   Genes: SPAR103_RS07915 or (unknown gene and SPAR103_RS07915)

98. Nicotinamide transport by proton symport reversible
   H+ [cytosol] + Nicotinamide [cytosol] ⇌ H+ [extracellular space] + Nicotinamide [extracellular space]

99. Transport of Ammonium ion, EC 3.2.1.18
   Ammonium [extracellular space] ⇌ Ammonium [cytosol]

100. NMN permease
   NMN [extracellular space] → NMN [cytosol]
   Genes: 760844.3.1718_8.peg

101. O2 transport in via diffusion
   O2 [extracellular space] → O2 [cytosol]

102. Lead (Pb+2) ABC transporter
   ATP [cytosol] + H2O [cytosol] + Lead [cytosol] → ADP [cytosol] + H+ [cytosol] + Lead [extracellular space] + phosphate [cytosol]
   Genes: SPAR103_RS13065 or SPAR103_RS07605

103. phosphate transport via ABC system, EC 3.6.3.27
   ATP [cytosol] + H2O [cytosol] + phosphate [extracellular space] → ADP [cytosol] + H+ [cytosol] + 2 phosphate [cytosol]
   Genes: (SPAR103_RS07010 or SPAR103_RS12990) and (SPAR103_RS07005 or SPAR103_RS07000 or SPAR103_RS12995) and (SPAR103_RS12985 or SPAR103_RS07015) and (SPAR103_RS0102635 or SPAR103_RS12980)

104. PIt7ir
   3 Sodium [extracellular space] + phosphate [extracellular space] → 3 Sodium [cytosol] + phosphate [cytosol]
   Genes: SPAR103_RS05635

105. Pantothenate transport via ECF transporter
   ATP [cytosol] + H2O [cytosol] + (R)-Pantothenate [extracellular space] → ADP [cytosol] + H+ [cytosol] + phosphate [cytosol] + (R)-Pantothenate [cytosol]

106. L-proline transport via ABC system
   ATP [cytosol] + H2O [cytosol] + L-proline [extracellular space] → ADP [cytosol] + H+ [cytosol] + phosphate [cytosol] + L-proline [cytosol]
   Genes: SPAR103_RS11505 or SPAR103_RS11500

107. Putrescine-ABC transport, EC 3.6.3.31
   ATP [cytosol] + H2O [cytosol] + Putrescine [extracellular space] → ADP [cytosol] + H+ [cytosol] + phosphate [cytosol] + Putrescine [cytosol]
   Genes: unknown genes and SPAR103_RS06955 and SPAR103_RS06950 and unknown gene and SPAR103_RS06960 and SPAR103_RS06965

108. Pyridoxine transport via ECF transporter
   ATP [cytosol] + H2O [cytosol] + Pyridoxine [extracellular space] → ADP [cytosol] + H+ [cytosol] + phosphate [cytosol] + Pyridoxine [cytosol]
   Genes: 760844.3.1472_18.peg

109. Ubiquinone-8 uptake via ABC transporter
   ATP [cytosol] + H2O [cytosol] + Ubiquinone-8 [extracellular space] → ADP [cytosol] + H+ [cytosol] + phosphate [cytosol] + Ubiquinone-8 [cytosol]

110. raffinose transport via ABC system (import)
   ATP [cytosol] + H2O [cytosol] + Raffinose [extracellular space] → ADP [cytosol] + H+ [cytosol] + phosphate [cytosol] + Raffinose [cytosol]

111. riboflavin transport in via proton symport reversible
   H+ [extracellular space] + Riboflavin [extracellular space] ⇌ H+ [cytosol] + Riboflavin [cytosol]
   Genes: SPAR103_RS05605

112. salicin transport via PEP:Pyr PTS
   Phosphoenolpyruvate [cytosol] + Salicin [extracellular space] → Pyruvate [cytosol] + Salicin 6-phosphate [cytosol]
   Genes: SPAR103_RS06210 and unknown gene and SPAR103_RS08260 and SPAR103_RS08260 and SPAR103_RS08260

113. D sorbitol transport via PEPPyr PTS
   Phosphoenolpyruvate [cytosol] + D-glucitol [extracellular space] → Pyruvate [cytosol] + D-Sorbitol 6-phosphate [cytosol]
   Genes: unknown genes and SPAR103_RS06210 and unknown genes

114. Siroheme transport via ABC system
   ATP [cytosol] + H2O [cytosol] + Siroheme [extracellular space] → ADP [cytosol] + H+ [cytosol] + phosphate [cytosol] + Siroheme [cytosol]

115. sulfate transport in via proton symport
   H+ [extracellular space] + sulfate [extracellular space] ⇌ H+ [cytosol] + sulfate [cytosol]

116. spermidine transport via ABC system, EC 3.6.3.31
   ATP [cytosol] + H2O [cytosol] + Spermidine [extracellular space] → ADP [cytosol] + H+ [cytosol] + phosphate [cytosol] + Spermidine [cytosol]
   Genes: unknown gene and SPAR103_RS06960 and SPAR103_RS06950 and SPAR103_RS06965 and unknown gene and SPAR103_RS06955 and unknown gene

117. stachyose transport via ABC system (import)
   ATP [cytosol] + H2O [cytosol] + Stachyose [extracellular space] → ADP [cytosol] + H+ [cytosol] + phosphate [cytosol] + Stachyose [cytosol]

118. Succinate transport via diffusion
   Succinate [cytosol] ⇌ Succinate [extracellular space]

119. sucrose transport via PEP:Pyr PTS, EC 2.7.1.69
   Phosphoenolpyruvate [cytosol] + Sucrose [extracellular space] → Pyruvate [cytosol] + Sucrose 6-phosphate [cytosol]
   Genes: SPAR103_RS10955 and SPAR103_RS06210 and unknown gene and SPAR103_RS10955

120. thiamine transport via ABC system
   ATP [cytosol] + H2O [cytosol] + Thiamin [extracellular space] → ADP [cytosol] + H+ [cytosol] + phosphate [cytosol] + Thiamin [cytosol]
   Genes: 760844.3.2091_42.peg or 760844.3.2092_43.peg or 760844.3.2093_44.peg or 760844.3.2097_42.peg or 760844.3.2098_42.peg or 760844.3.2099_43.peg or 760844.3.2100_44.peg

121. L-threonine reversible transport via proton symport
   H+ [extracellular space] + L-threonine [extracellular space] ⇌ H+ [cytosol] + L-threonine [cytosol]

122. Trimethylamine N-oxide transport via proton symport, reversible
   H+ [extracellular space] + Trimethylamine N-oxide [extracellular space] ⇌ H+ [cytosol] + Trimethylamine N-oxide [cytosol]

123. Trimethylamine transport via proton symport, reversible
   H+ [extracellular space] + trimethylamine [extracellular space] ⇌ H+ [cytosol] + trimethylamine [cytosol]

124. trehalose transport via PEP:Pyr PTS, EC 2.7.1.69
   Phosphoenolpyruvate [cytosol] + Trehalose [extracellular space] → Pyruvate [cytosol] + alpha,alpha-Trehalose 6-phosphate [cytosol]
   Genes: SPAR103_RS06210 and unknown gene and SPAR103_RS11615 and SPAR103_RS11615

125. uracil transport in via proton symport
   H+ [extracellular space] + uracil [extracellular space] → H+ [cytosol] + uracil [cytosol]
   Genes: SPAR103_RS06695

126. L-valine transport via ABC system
   ATP [cytosol] + H2O [cytosol] + L-valine [extracellular space] → ADP [cytosol] + H+ [cytosol] + phosphate [cytosol] + L-valine [cytosol]
   Genes: 760844.3.867_24.peg or 760844.3.868_25.peg or 760844.3.869_26.peg or 760844.3.870_23.peg or 760844.3.872_22.peg

127. L-Valine Transport via Diffusion (Extracellular to Cytosol)
   L-valine [extracellular space] ⇌ L-valine [cytosol]
   Genes: 760844.3.156_29.peg

128. L valine transport in via proton symport
   H+ [extracellular space] + L-valine [extracellular space] → H+ [cytosol] + L-valine [cytosol]
   Genes: SPAR103_RS08040

129. L-Valine Transport in via Sodium Symport
   Sodium [extracellular space] + L-valine [extracellular space] → Sodium [cytosol] + L-valine [cytosol]
   Genes: 760844.3.984_27.peg

130. xanthine transport in via proton symport
   H+ [extracellular space] + Xanthine [extracellular space] → H+ [cytosol] + Xanthine [cytosol]
   Genes: 760844.3.1707.peg

131. D-xylose transport via ABC system
   ATP [cytosol] + H2O [cytosol] + aldehydo-D-xylose [extracellular space] → ADP [cytosol] + H+ [cytosol] + phosphate [cytosol] + aldehydo-D-xylose [cytosol]

132. Free Diffusion
   formaldehyde [extracellular space] ⇌ formaldehyde [cytosol]

133. Major Facilitator(MFS) TCDB:2.A.1.14.6
   Chloride [extracellular space] ⇌ Chloride [cytosol]

134. 7-Aminoclonazepam transport, reversible, hypothetical reaction
   7-Aminoclonazepam [extracellular space] ⇌ 7-Aminoclonazepam [cytosol]

135. 7-Amino Nitrozepam transport, reversible, hypothetical reaction
   7-Amino Nitrozepam [extracellular space] ⇌ 7-Amino Nitrozepam [cytosol]

136. Chloramphenicol transport, reversible, hypothetical reaction
   Chloramphenicol [extracellular space] ⇌ Chloramphenicol [cytosol]

137. Clonazepam transport, reversible, hypothetical reaction
   Clonazepam [extracellular space] ⇌ Clonazepam [cytosol]

138. Nitrosochloramphenicol transport, reversible, hypothetical reaction
   Nitrosochloramphenicol [extracellular space] ⇌ Nitrosochloramphenicol [cytosol]

139. Nitrazepam transport, reversible, hypothetical reaction
   Nitrazepam, Benzalin, Neozepam [extracellular space] ⇌ Nitrazepam, Benzalin, Neozepam [cytosol]

140. Copper transport via ABC system, EC 3.6.3.4
   ATP [cytosol] + Cu2+ [extracellular space] + H2O [cytosol] → ADP [cytosol] + Cu2+ [cytosol] + H+ [cytosol] + phosphate [cytosol]
   Genes: SPAR103_RS07605 or SPAR103_RS13065

141. Copper export via ATPase, EC 3.6.3, 3.6.3.4
   ATP [cytosol] + Cu2+ [cytosol] + H2O [cytosol] → ADP [cytosol] + Cu2+ [extracellular space] + H+ [cytosol] + phosphate [cytosol]
   Genes: SPAR103_RS07605 or SPAR103_RS13065

142. Transport of L-Leucine and L-Phenylalanine l by Lat2
   L-leucine [extracellular space] + L-phenylalanine [cytosol] ⇌ L-leucine [cytosol] + L-phenylalanine [extracellular space]

143. L-leucine reversible transport via proton symport
   H+ [extracellular space] + L-leucine [extracellular space] ⇌ H+ [cytosol] + L-leucine [cytosol]
   Genes: SPAR103_RS08040

144. Amino Acid-Polyamine-Organocation (Apc) Tcdb:2.A.3.8.1
   L-leucine [cytosol] + L-tryptophan [extracellular space] ⇌ L-leucine [extracellular space] + L-tryptophan [cytosol]

145. L-leucine transport via ABC system
   ATP [cytosol] + H2O [cytosol] + L-leucine [extracellular space] → ADP [cytosol] + H+ [cytosol] + L-leucine [cytosol] + phosphate [cytosol]
   Genes: 760844.3.867_24.peg or 760844.3.868_25.peg or 760844.3.869_26.peg or 760844.3.870_23.peg or 760844.3.872_22.peg

146. Amino Acid-Polyamine-Organocation (Apc) Tcdb:2.A.3.8.1
   L-leucine [cytosol] + L-tyrosine [extracellular space] ⇌ L-leucine [extracellular space] + L-tyrosine [cytosol]

147. Transport of L-Leucine via Sodium Symport
   L-leucine [extracellular space] + Sodium [extracellular space] → L-leucine [cytosol] + Sodium [cytosol]
   Genes: 760844.3.984_27.peg

148. magnesium transport via ABC system, EC 3.6.3.2
   ATP [cytosol] + H2O [cytosol] + magnesium [extracellular space] → ADP [cytosol] + H+ [cytosol] + magnesium [cytosol] + phosphate [cytosol]

149. magnesium transport in/out via permease (no H+)
   magnesium [cytosol] ⇌ magnesium [extracellular space]
   Genes: SPAR103_RS11090 or SPAR103_RS04315